dipicolinate biosynthesis in an organism or community that the file does not name
Subsystem of C_difficile_630 (cumbof/muODE), a genome-scale metabolic model of an organism or community that the file does not name. It holds 3 reactions and 6 genes.

1. ATP:L-aspartate 4-phosphotransferase (rxn00337_c0), EC 2.7.2.4
   ATP + L-Aspartate <=> ADP + 4-Phospho-L-aspartate  (cytosol)
   Genes: NC_009089_1_1360 or NC_009089_1_2132

2. L-Aspartate-4-semialdehyde:NADP+ oxidoreductase (phosphorylating) (rxn01643_c0), EC 1.2.1.11
   Phosphate + NADP + L-Aspartate4-semialdehyde <=> H+ + NADPH + 4-Phospho-L-aspartate  (cytosol)
   Genes: NC_009089_1_3345

3. L-Aspartate-4-semialdehyde hydro-lyase (adding pyruvate and cyclizing) (rxn01644_c0), EC 4.3.3.7
   Pyruvate + L-Aspartate4-semialdehyde => H2O + H+ + (2S,4S)-4-Hydroxy-2,3,4,5-tetrahydrodipicolinate  (cytosol)
   Genes: NC_009089_1_3344 or NC_009089_1_3346 or NC_009089_1_3762